Thiamine metabolism in Calditerrivibrio nitroreducens DSM 19672
Subsystem of KBase model GCF_000183405.1, a genome-scale metabolic model of Calditerrivibrio nitroreducens DSM 19672. It holds 5 reactions and 4 genes.
The model file names no subsystems; reactions are grouped by the subsystem or pathway that their identifiers have in BiGG, VMH, KEGG or MetaCyc, so a group may be only a fragment of its pathway.

- ATP + Toxopyrimidine <=> ADP + H+ + 4-Amino-5-phosphomethyl-2-methylpyrimidine in the cytosol. ATP:4-amino-5-hydroxymethyl-2-methylpyrimidine 5-phosphotransferase (EC 2.7.1.49), encoded by CALNI_RS00540. KEGG R03471.
- ATP + H+ + 4-Amino-5-phosphomethyl-2-methylpyrimidine <=> ADP + 4-Amino-2-methyl-5-diphosphomethylpyrimidine in the cytosol. ATP:4-amino-2-methyl-5-phosphomethylpyrimidine phosphotransferase (EC 2.7.4.7), encoded by CALNI_RS00540. KEGG R04509.
- 4-Methyl-5--2-phosphoethyl-thiazole + 4-Amino-2-methyl-5-diphosphomethylpyrimidine <=> PPi + Thiamine phosphate in the cytosol. 2-methyl-4-amino-5-hydroxymethylpyrimidine-diphosphate:4-methyl-5-(2-phosphoethyl)-thiazole 2-methyl-4-aminopyridine-5-methenyltransferase (EC 2.5.1.3), encoded by CALNI_RS03775. KEGG R03223.
- ATP + H+ + Thiamine phosphate <=> ADP + TPP in the cytosol. ATP:thiamin-phosphate phosphotransferase (EC 2.7.4.16), encoded by CALNI_RS03770. KEGG R00617.
- Pyruvate + H+ + Glyceraldehyde3-phosphate => CO2 + 1-deoxy-D-xylulose5-phosphate in the cytosol. 1-Deoxy-D-xylulose-5-phosphate pyruvate-lyase (carboxylating) (EC 2.2.1.7), encoded by CALNI_RS01355. KEGG R05636.

Genes: CALNI_RS03775, CALNI_RS00540, CALNI_RS01355, CALNI_RS03770